De Novo Triacylglycerol Biosynthesis TG(i-20:0/21:0/17:0) (SMP0040133, PW041037)

Organism: Homo sapiens
Category: Metabolic

Reactions
1. NADH + Dihydroxyacetone phosphate + Hydrogen Ion => NAD + Glycerol 3-phosphate; catalysed by Glycerol-3-phosphate dehydrogenase [NAD(+)], cytoplasmic (GPD1)
2. Isoeicosanoyl-CoA + Glycerol 3-phosphate => Coenzyme A + LPA(i-20:0/0:0); catalysed by Glycerol-3-phosphate acyltransferase 1, mitochondrial (GPAM)
3. LPA(i-20:0/0:0) + Heneicosanoyl-CoA => Coenzyme A + PA(i-20:0/21:0); catalysed by 1-acyl-sn-glycerol-3-phosphate acyltransferase alpha (AGPAT1)
4. Water + PA(i-20:0/21:0) => Phosphate + DG(i-20:0/21:0/0:0); catalysed by Phosphatidate phosphatase LPIN1 (LPIN1)
5. Heptadecanoyl-CoA + DG(i-20:0/21:0/0:0) => Coenzyme A + TG(i-20:0/21:0/17:0); catalysed by Diacylglycerol O-acyltransferase 1 (DGAT1)

Linked pathways
Glycolysis via Dihydroxyacetone phosphate

Proteins
Glycerol-3-phosphate acyltransferase 1, mitochondrial (GPAM, Q9HCL2); Glycerol-3-phosphate dehydrogenase [NAD(+)], cytoplasmic (GPD1, P21695); 1-acyl-sn-glycerol-3-phosphate acyltransferase alpha (AGPAT1, Q99943); Diacylglycerol O-acyltransferase 1 (DGAT1, O75907); Phosphatidate phosphatase LPIN1 (LPIN1, Q14693)

Metabolites
Coenzyme A; DG(i-20:0/21:0/0:0); Dihydroxyacetone phosphate; Glycerol 3-phosphate; Heneicosanoyl-CoA; Heptadecanoyl-CoA; Hydrogen Ion; Isoeicosanoyl-CoA; LPA(i-20:0/0:0); NAD; NADH; PA(i-20:0/21:0); Phosphate; TG(i-20:0/21:0/17:0); Water

Summary
A triglyceride (TG, triacylglycerol, TAG, or triacylglyceride) is an ester derived from glycerol and three fatty acids. Triglycerides are the main constituents of body fat in humans and other animals, as well as vegetable fat. They are also present in the blood to enable the bidirectional transference of adipose fat and blood glucose from the liver, and are a major component of human skin oils. (Wikipedia) De novo biosynthesis of triglycerides is also known as the phosphatidic acid pathway, and it is mainly associated with the liver and adipose tissue. All membrane-localized enzymes are coloured dark green in the image. First, dihydroxyacetone phosphate (or glycerone phosphate) from glycolysis is used by the cytosolic enzyme glycerol-3-phosphate dehydrogenase [NAD(+)] to synthesize sn-glycerol 3-phosphate. Second, the mitochondrial outer membrane enzyme glycerol-3-phosphate acyltransferase esterifies an acyl-group to the sn-1 position of sn-glycerol 3-phosphate to form 1-acyl-sn-glycerol 3-phosphate (lysophosphatidic acid or LPA). The next three steps are localized to the endoplasmic reticulum membrane. The enzyme 1-acyl-sn-glycerol-3-phosphate acyltransferase converts LPA into phosphatidic acid (1,2-diacyl-sn-glycerol 3-phosphate) by esterifying an acyl-group to the sn-2 position of the glycerol backbone. Next, magnesium-dependent phosphatidate phosphatase catalyzes the conversion of phosphatidic acid into diacylglycerol. Last, the enzyme diacylglycerol O-acyltransferase synthesizes triacylglycerol from diacylglycerol and a fatty acyl-CoA.

References
PMID 18238778, PMID 21873652, PMID 16214399, PMID 8944226, PMID 24549054, PMID 7772607, PMID 14702039, PMID 17974005